Vitamin B6 metabolism in Lactobacillus sp. UMNPBX2
Subsystem of Lactobacillus sp. UMNPBX2 (Tjmoutinho/Lactobacillus), a genome-scale metabolic model of Lactobacillus sp. UMNPBX2. It holds 7 reactions and 5 genes.
The model file names no subsystems; reactions are grouped by the subsystem or pathway that their identifiers have in BiGG, VMH, KEGG or MetaCyc, so a group may be only a fragment of its pathway.

reaction | equation | compartment | EC | gene rule | PMID
D-erythrose 4-phosphate:NAD+ oxidoreductase | H2O + NAD + D-Erythrose4-phosphate => NADH + 2 H+ + 4-Phosphoerythronate | cytosol | 1.2.1.72 | 2042045_._3_._peg_._1059 | -
ATP:pyridoxal 5'-phosphotransferase | ATP + Pyridoxal <=> ADP + Pyridoxal phosphate + H+ | cytosol | 2.7.1.35 | 2042045_._3_._peg_._1536 or 2042045_._3_._peg_._2035 | -
O-Phospho-4-hydroxy-L-threonine phospho-lyase (adding water) | H2O + 4-(Phosphonooxy)-threonine => Phosphate + 4-Hydroxy-L-threonine | cytosol | 4.2.3.1 | 2042045_._3_._peg_._2032 | -
ATP:pyridoxine 5'-phosphotransferase | ATP + Pyridoxol <=> ADP + H+ + Pyridoxine phosphate | cytosol | 2.7.1.-, 2.7.1.35 | 2042045_._3_._peg_._1536 or 2042045_._3_._peg_._2035 | -
ATP:pyridoxal 5'-phosphotransferase | ATP + PM <=> ADP + H+ + Pyridoxamine phosphate | cytosol | 2.7.1.35 | 2042045_._3_._peg_._1536 or 2042045_._3_._peg_._2035 | -
O-Phospho-4-hydroxy-L-threonine:2-oxoglutarate aminotransferase | 2-Oxoglutarate + 4-(Phosphonooxy)-threonine <=> L-Glutamate + 2-Oxo-3-hydroxy-4-phosphobutanoate | cytosol | 2.6.1.52 | 2042045_._3_._peg_._341 | -
Pyridoxal 5-phosphate synthase | L-Glutamine + Glyceraldehyde3-phosphate + D-Ribulose5-phosphate => 3 H2O + Phosphate + Pyridoxal phosphate + L-Glutamate + H+ | cytosol | - | - | -

Genes: 2042045_._3_._peg_._1059, 2042045_._3_._peg_._1536, 2042045_._3_._peg_._2035, 2042045_._3_._peg_._2032, 2042045_._3_._peg_._341